One subsystem of AGORA2 Escherichia coli KTE89, a genome-scale metabolic model of Escherichia coli KTE89, version 2.01: 26 reactions and 46 genes.

reaction | equation | compartment | EC | gene rule | PMID
aconitase (half-reaction A, Citrate hydro-lyase) | Citrate <=> cis-Aconitate + Water | cytosol | 4.2.1.3 | A1W9_RS00410 or (A1W9_RS17230 and A1W9_RS17230) | -
aconitase (half-reaction B, Isocitrate hydro-lyase) | cis-Aconitate + Water <=> Isocitrate | cytosol | 4.2.1.3 | A1W9_RS00410 or (A1W9_RS17230 and A1W9_RS17230) | -
isocitrate dehydrogenase NAD irreversible | Isocitrate + Nicotinamide adenine dinucleotide => 2-Oxoglutarate + Carbon dioxide + Nicotinamide adenine dinucleotide - reduced | cytosol | - | - | -
2-oxoglutarate dehydrogenase | 2-Oxoglutarate + proton + Thiamine diphosphate => 3-Carboxy-1-hydroxypropyl-ThPP + Carbon dioxide | cytosol | 1.2.4.2 | 1182693.3.4283_11.peg or 1182693.3.4284_12.peg or 1182693.3.4285_13.peg or 1182693.3.4837_13.peg or 1182693.3.576_11.peg or 1182693.3.577_12.peg | -
3-Carboxy-1-hydroxypropyl-ThPP:lipoamide | 3-Carboxy-1-hydroxypropyl-ThPP + lipoamide <=> S-Succinyldihydrolipoamide + Thiamine diphosphate | cytosol | 1.2.4.2 | 1182693.3.4283_11.peg or 1182693.3.4284_12.peg or 1182693.3.4285_13.peg or 1182693.3.4837_13.peg or 1182693.3.576_11.peg or 1182693.3.577_12.peg | -
Isocitrate Dehydrogenase (NADP) | Isocitrate + Nicotinamide adenine dinucleotide phosphate => 2-Oxoglutarate + Carbon dioxide + Nicotinamide adenine dinucleotide phosphate - reduced | cytosol | 1.1.1.42 | 1182693.3.1091_7.peg or 1182693.3.1133_7.peg | -
Isocitrate lyase | Isocitrate => glyoxylate + Succinate | cytosol | 4.1.3.1 | 1182693.3.4233_41.peg | -
succinate dehydrogenase | Flavin adenine dinucleotide oxidized + Succinate => Flavin adenine dinucleotide reduced + Fumarate | cytosol | - | - | -
fumarate reductase | Fumarate + Menaquinol 8 => Menaquinone 8 + Succinate | cytosol | 1.3.99.1 | 1182693.3.4407_26.peg or 1182693.3.4408_24.peg | -
Malate dehydrogenase (menaquinone 8 as acceptor) | L-malate + Menaquinone 8 => Menaquinol 8 + Oxaloacetate | cytosol | 1.1.5.4 | 1182693.3.2237_40.peg | -
Malate Dehydrogenase | L-malate + Nicotinamide adenine dinucleotide <=> proton + Nicotinamide adenine dinucleotide - reduced + Oxaloacetate | cytosol | 1.1.1.299, 1.1.1.37 | 1182693.3.3194_38.peg or 1182693.3.3415_38.peg or 1182693.3.4289_38.peg or 1182693.3.648_38.peg | -
ITP oxaloacetate carboxy lyase adding ITP phosphoenolpyruvate forming, irreversible | ITP(3-) + Oxaloacetate => Carbon dioxide + IDP(3-) + Phosphoenolpyruvate | cytosol | - | A1W9_RS05160 | -
Oxaloacetate synthase, reversible | Citrate + Coenzyme A + proton <=> Acetyl-CoA + Water + Oxaloacetate | cytosol | 2.3.3.1, 2.3.3.3, 4.1.3.7 | 1182693.3.569.peg | -
phosphoenolpyruvate carboxykinase | ATP + Oxaloacetate => ADP + Carbon dioxide + Phosphoenolpyruvate | cytosol | 4.1.1.49 | A1W9_RS06365 | -
succinate dehydrogenase (irreversible) (menaquinone8) | Menaquinone 8 + Succinate => Fumarate + Menaquinol 8 | cytosol | - | 1182693.3.572_29.peg or 1182693.3.573_33.peg | -
fumarate reductase | 2-Demethylmenaquinol 8 + Fumarate => 2-Demethylmenaquinone 8 + Succinate | cytosol | 1.3.99.1 | 1182693.3.4407_26.peg or 1182693.3.4408_24.peg | -
succinate dehydrogenase (irreversible) | Ubiquinone-8 + Succinate => Fumarate + Ubiquinol-8 | cytosol | 1.3.5.2 | 1182693.3.572_29.peg or 1182693.3.573_33.peg | -
fumarate reductase | Fumarate + Ubiquinol-8 => Ubiquinone-8 + Succinate | cytosol | 1.3.99.1 | - | -
succinyl-CoA synthetase (ADP-forming) | ATP + Coenzyme A + Succinate <=> ADP + hydrogenphosphate + Succinyl-CoA | cytosol | 6.2.1.5 | 1182693.3.4286_21.peg or 1182693.3.4287_20.peg or 1182693.3.578_21.peg or 1182693.3.579_20.peg | -
succinyl-CoA:enzyme N6-(dihydrolipoyl)lysine S-succinyltransferase, irreversible | dihydrolipoamide + Succinyl-CoA => S-Succinyldihydrolipoamide + Coenzyme A | cytosol | - | 1182693.3.4283_11.peg or 1182693.3.4284_12.peg or 1182693.3.4285_13.peg or 1182693.3.4837_13.peg or 1182693.3.576_11.peg or 1182693.3.577_12.peg | -
Fumarase | Fumarate + Water <=> L-malate | cytosol | 4.2.1.2 | 1182693.3.1543_36.peg or 1182693.3.1544_34.peg or 1182693.3.4374_35.peg or 1182693.3.4393_36.peg | -
(S)-Malate:FAD oxidoreductase, irreversible | Flavin adenine dinucleotide oxidized + L-malate => Flavin adenine dinucleotide reduced + Oxaloacetate | cytosol | - | WP_000758048.1 or A1W9_RS12680 | -
Malate dehydrogenase (ubiquinone 8 as acceptor) | L-malate + Ubiquinone-8 => Oxaloacetate + Ubiquinol-8 | cytosol | 1.1.5.4 | 1182693.3.2237_40.peg | -
malic enzyme (NAD) | L-malate + Nicotinamide adenine dinucleotide => Carbon dioxide + Nicotinamide adenine dinucleotide - reduced + Pyruvate | cytosol | 1.1.1.38 | A1W9_RS16540 or WP_000433464.1 | -
Citrate Lyase | Citrate => Acetate + Oxaloacetate | cytosol | 4.1.3.6 | A1W9_RS20845 or A1W9_RS20850 or A1W9_RS20840 | -
succinate dehyrdogenase | Flavin adenine dinucleotide reduced + Ubiquinone-8 <=> Flavin adenine dinucleotide oxidized + Ubiquinol-8 | cytosol | 1.3.99.1 | ((A1W9_RS20405 or A1W9_RS02405 or WP_000775540.1 or A1W9_RS02160) and (A1W9_RS20400 or A1W9_RS02410)) or A1W9_RS20415 or A1W9_RS20410 | -

Genes: 1182693.3.4283_11.peg, 1182693.3.4284_12.peg, 1182693.3.4285_13.peg, 1182693.3.4837_13.peg, 1182693.3.576_11.peg, 1182693.3.577_12.peg, A1W9_RS00410, A1W9_RS17230, A1W9_RS20845, A1W9_RS20850, A1W9_RS20840, 1182693.3.4407_26.peg, 1182693.3.4408_24.peg, 1182693.3.1543_36.peg, 1182693.3.1544_34.peg, 1182693.3.4374_35.peg, 1182693.3.4393_36.peg, 1182693.3.1091_7.peg, 1182693.3.1133_7.peg, 1182693.3.4233_41.peg, WP_000758048.1, A1W9_RS12680, 1182693.3.3194_38.peg, 1182693.3.3415_38.peg, 1182693.3.4289_38.peg, 1182693.3.648_38.peg, 1182693.3.2237_40.peg, A1W9_RS16540, WP_000433464.1, A1W9_RS05160, 1182693.3.569.peg, A1W9_RS06365, A1W9_RS20405, A1W9_RS02405, WP_000775540.1, A1W9_RS02160, A1W9_RS20400, A1W9_RS02410, A1W9_RS20415, A1W9_RS20410, 1182693.3.572_29.peg, 1182693.3.573_33.peg, 1182693.3.4286_21.peg, 1182693.3.4287_20.peg, 1182693.3.578_21.peg, 1182693.3.579_20.peg

Subsystem: Citric acid cycle